One subsystem of SRR9220350.asm1 (Gibbons-Lab/2021_microbiome_course_data), a genome-scale metabolic model of an organism or community that the file does not name: 7 reactions and 13 genes.
The model file names no subsystems; reactions are grouped by the subsystem or pathway that their identifiers have in BiGG, VMH, KEGG or MetaCyc, so a group may be only a fragment of its pathway.

- 3-Hydroxypropanal + H+ + NADH <=> 1,3-Propanediol + NAD+ in the cytosol. 1,3-propanediol dehydrogenase (EC 1.1.1.202), encoded by k141_212_5. Rhea 23188, 23189; KEGG R03119; MetaNetX MNXR94691.
- FAD + Glycerol 3-phosphate <=> Dihydroxyacetone phosphate + FADH2 in the cytosol. Glycerol-3-phosphate dehydrogenase (FAD) (EC 1.1.5.3, 1.1.99.5), encoded by k141_45_87. Rhea 31283, 31284; KEGG R00848; MetaNetX MNXR99875.
- Butanoyl-CoA <=> Isobutyryl-CoA in the cytosol. Isobutyryl-CoA mutase (EC 5.4.99.13), encoded by k141_143_54 or (k141_143_54 and k141_143_55). Rhea 13141, 13142; KEGG R01181; MetaNetX MNXR100777.
- Myo-Inositol + NAD+ => 2-Inosose + H+ + NADH in the cytosol. Inositol 2-dehydrogenase (EC 1.1.1.18), encoded by k141_198_36. Rhea 16949, 16950; KEGG R01183; MetaNetX MNXR100842.
- Acetoacetate + Succinyl-CoA <=> Acetoacetyl-CoA + Succinate in the cytosol. 3-oxoacid CoA-transferase (Succinyl-CoA: acetoacetate) (EC 2.8.3.5), encoded by k141_143_58 or (k141_114_53 and k141_114_54). Rhea 25480, 25481; KEGG R00410; MetaNetX MNXR102148.
- 2 H+ [periplasm] + Menaquinone 8 [cytosol] + Succinate [cytosol] => Fumarate [cytosol] + 2 H+ [cytosol] + Menaquinol 8 [cytosol]. Fumarate reductase / succinate dehydrogenase (irreversible) (periplasmic, membrane potential dissipating), encoded by k141_8_23. MetaNetX MNXR99638.
- ATP + Phosphate + Pyruvate => AMP + H+ + Phosphoenolpyruvate + Diphosphate in the cytosol. Pyruvate,phosphate dikinase. (EC 2.7.9.1), encoded by k141_130_31 or k141_230_49 or k141_51_97 or k141_54_2. Rhea 10756, 10757; KEGG R00206; MetaNetX MNXR103107.

Subsystem: Central Metabolism